GCA_900200035.1 (dienerlab/2026_strain_course): D-fructuronate degradation
Organism: an organism or community that the file does not name
7 reactions and 14 genes.

reaction | equation | compartment | EC | gene rule | PMID
D-Mannonate:NAD+ 5-oxidoreductase | NAD + D-Mannonate <=> H+ + NADH + D-Fructuronate | cytosol | 1.1.1.57 | FZTC01000015_1_47 or FZTC01000019_1_522 or FZTC01000022_1_120 | -
D-mannonate hydro-lyase | D-Mannonate => H2O + 2-keto-3-deoxygluconate | cytosol | 4.2.1.8 | FZTC01000015_1_48 or FZTC01000019_1_525 or FZTC01000034_1_15 | -
ATP:2-dehydro-3-deoxy-D-gluconate 6-phosphotransferase | ATP + 2-keto-3-deoxygluconate => H+ + ADP + 2-Keto-3-deoxy-6-phosphogluconate | cytosol | 2.7.1.178, 2.7.1.45 | FZTC01000052_1_171 or FZTC01000052_1_206 | -
2-dehydro-3-deoxy-D-gluconate-6-phosphate D-glyceraldehyde-3-phosphate-lyase | 2-Keto-3-deoxy-6-phosphogluconate <=> Pyruvate + Glyceraldehyde3-phosphate | cytosol | 4.1.2.55, 4.1.2.14 | FZTC01000010_1_100 or FZTC01000020_1_154 | -
2-dehydro-3-deoxy-D-galactonate-6-phosphate D-glyceraldehyde-3-phosphate-lyase (pyruvate-forming) | 2-Dehydro-3-deoxy-D-galactonate 6-phosphate <=> Pyruvate + Glyceraldehyde3-phosphate | cytosol | 4.1.2.55, 4.1.2.14 | FZTC01000010_1_100 or FZTC01000020_1_154 | -
D-4-Hydroxy-2-oxoglutarate glyoxylate-lyase | (2R)-2-hydroxy-4-oxopentanedioate <=> Pyruvate + Glyoxalate | cytosol | 4.1.1.112 | FZTC01000010_1_100 or FZTC01000014_1_180 or FZTC01000014_1_181 or FZTC01000020_1_154 or FZTC01000045_1_107 or FZTC01000045_1_108 | -
ATP:2-dehydro-3-deoxy-D-gluconate 6-phosphotransferase | ATP + 2-keto-3-deoxygluconate => H+ + ADP + 2-Dehydro-3-deoxy-D-galactonate 6-phosphate | cytosol | 2.7.1.178, 2.7.1.45 | FZTC01000052_1_171 or FZTC01000052_1_206 | -

Genes: FZTC01000010_1_100, FZTC01000020_1_154, FZTC01000052_1_171, FZTC01000052_1_206, FZTC01000015_1_47, FZTC01000019_1_522, FZTC01000022_1_120, FZTC01000015_1_48, FZTC01000019_1_525, FZTC01000034_1_15, FZTC01000014_1_180, FZTC01000014_1_181, FZTC01000045_1_107, FZTC01000045_1_108